ccme_p (ZOROLOLO/Chroococcidiopsis_GEM): photosynthesis light reactions
Organism: an organism or community that the file does not name
9 reactions and 10 genes.

- Plastoquinol-1 + 2 Oxidized plastocyanin <-> 2 H+ + Plastoquinone + 2 Reduced plastocyanin in the cytosol. Plastoquinol:oxidized-plastocyanin oxidoreductase (EC 7.1.1.6), encoded by NZ_CP083761_1_3273.
- Plastoquinol-1 + 2 Oxidized plastocyanin -> 2 H+ + 2 Reduced plastocyanin + Plastoquinone-1 in the cytosol. Plastoquinol:oxidized-plastocyanin oxidoreductase (EC 7.1.1.6), encoded by NZ_CP083761_1_3273.
- 2 Oxidized plastocyanin + Plastoquinol-9 -> 2 H+ + 2 Reduced plastocyanin + Plastoquinone A in the cytosol. Plastoquinol:oxidized-plastocyanin oxidoreductase (EC 7.1.1.6), encoded by NZ_CP083761_1_3273.
- 2 H2O + 4 H+ + 2 Plastoquinone A + 4 hn -> O2 + 2 plastoquinol A in the cytosol. photosystem II (EC 1.10.3.9), encoded by NZ_CP083761_1_1785 or NZ_CP083761_1_2787 or NZ_CP083761_1_2839 or NZ_CP083761_1_2925 or NZ_CP083761_1_5266 or NZ_CP083761_1_976.
- 2 Oxidized-Plastocyanins + plastoquinol A -> 4 H+ + Plastoquinone A + 2 Plastocyanin-Reduced in the cytosol. plastoquinol-plastocyanin reductase (EC 7.1.1.6), encoded by NZ_CP083761_1_3273.
- Oxidizedferredoxin + Plastocyanin-Reduced + hn -> Reducedferredoxin + Oxidized-Plastocyanins in the cytosol. plastocyanin:ferredoxin oxidoreductase (light-dependent) (EC 1.97.1.12), encoded by NZ_CP083761_1_2306 or NZ_CP083761_1_2307.
- H+ + NADP + 2 Reducedferredoxin -> NADPH + 2 Oxidizedferredoxin in the cytosol. Ferredoxin:NADP+ oxidoreductase (EC 1.18.1.2), encoded by NZ_CP083761_1_798.
- 2 H+ [cytosol] + 2 Oxidized-Plastocyanins [cytosol] + (all-E)-2,3-dimethyl-5-(3,7,11,15,19,23,27,31,35-nonamethyl-2,6,10,14,18,22,26,30,34-hexatricontanonaenyl)-1,4-benzenediol [cytosol] -> 4 H+ [extracellular space] + (all-E)-2,3-dimethyl-5-(3,7,11,15,19,23,27,31,35-nonamethyl-2,6,10,14,18,22,26,30,34-hexatricontanonaenyl)-2,5-cyclohexadiene-1-4-dione [cytosol] + 2 Plastocyanin-Reduced [cytosol]. plastoquinol-plastocyanin reductase (EC 7.1.1.6), encoded by NZ_CP083761_1_3273.
- 2 H2O [cytosol] + 4 H+ [cytosol] + 2 (all-E)-2,3-dimethyl-5-(3,7,11,15,19,23,27,31,35-nonamethyl-2,6,10,14,18,22,26,30,34-hexatricontanonaenyl)-2,5-cyclohexadiene-1-4-dione [cytosol] + hn [cytosol] -> O2 [cytosol] + 4 H+ [extracellular space] + 2 (all-E)-2,3-dimethyl-5-(3,7,11,15,19,23,27,31,35-nonamethyl-2,6,10,14,18,22,26,30,34-hexatricontanonaenyl)-1,4-benzenediol [cytosol]. H2O:plastoquinone reductase (light-dependent) (EC 1.10.3.9), encoded by NZ_CP083761_1_1785 or NZ_CP083761_1_2787 or NZ_CP083761_1_2839 or NZ_CP083761_1_2925 or NZ_CP083761_1_5266 or NZ_CP083761_1_976.